photorespiration in an organism or community that the file does not name
Subsystem of Core_model_1_0_0_alpha (Subasree514/Flux_Simulations), a genome-scale metabolic model of an organism or community that the file does not name. It holds 4 reactions.

reaction | equation | compartment | EC | gene rule | PMID
RXN-961:NIL | OXYGEN-MOLECULE + D-RIBULOSE-15-P2 -> 2 H+ + 2-phosphoglycolate + 3-Phosphoglycerate | plastid | 4.1.1.- | - | -
GPH-RXN:Phosphoglycolate phosphatase | 2-phosphoglycolate + H2O -> Pi + Glycolate | plastid | 3.1.3.18 | - | -
RXN-969:NIL | OXYGEN-MOLECULE + Glycolate -> Glyoxalate + HYDROGEN-PEROXIDE | peroxisome | 1.1.3.15 | - | -
GLYCINE-AMINOTRANSFERASE-RXN:Glycine aminotransferase | Glyoxalate + L-Glutamate <-> 2-KETOGLUTARATE + Glycine | peroxisome | 2.6.1.4 | - | -